Model Exported from COBRA Toolbox (hongzhonglu/yeast_GEM_multi_omics_analysis): One carbon pool by folate
Organism: Saccharomyces cerevisiae S288C
8 reactions and 5 genes.

1. 5,10-methylenetetrahydrofolate reductase (NADPH) (r_0080)
   5,10-methylenetetrahydrofolate + H+ + NADPH => 5-methyltetrahydrofolate + NADP(+)  (cytoplasm)
   Genes: MET13 or MET12
   Note: model.S(601,63) curated (PR #222)

2. methylenetetrahydrofolate dehydrogenase (NADP) (r_0732)
   5,10-methylenetetrahydrofolate + NADP(+) <=> 5,10-methenyl-THF + NADPH  (cytoplasm)
   Genes: ADE3

3. methenyltetrahydrofolate cyclohydrolase (r_0725)
   5,10-methenyl-THF + H2O <=> 10-formyl-THF + H+  (cytoplasm)
   Genes: ADE3

4. formate-tetrahydrofolate ligase (r_0446)
   ATP + formate + THF <=> 10-formyl-THF + ADP + phosphate  (cytoplasm)
   Genes: ADE3

5. formate-tetrahydrofolate ligase (r_0447)
   ATP + formate + THF <=> 10-formyl-THF + ADP + phosphate  (cytoplasm)
   Genes: MIS1

6. methenyltetrahydrifikate cyclohydrolase (r_0724)
   5,10-methenyl-THF + H2O <=> 10-formyl-THF + H+  (cytoplasm)
   Genes: MIS1

7. methylenetetrahydrofolate dehydrogenase (NAD) (r_0731)
   5,10-methylenetetrahydrofolate + NAD => 5,10-methenyl-THF + NADH  (cytoplasm)
   Genes: MTD1

8. methylenetetrahydrofolate dehydrogenase (NADP) (r_0733)
   5,10-methylenetetrahydrofolate + NADP(+) <=> 5,10-methenyl-THF + NADPH  (cytoplasm)
   Genes: MIS1

Genes: MET13, MET12, ADE3, MIS1, MTD1